Clostridium_sp_M62 (aitorres2/Analysis-of-Metabolic-Interactions-in-a-Synthetic-Consortium-Including-Butyrogenic-Gut-Microbes): MUC-GLYCAN DEG
Organism: an organism or community that the file does not name
30 reactions and 1 gene.

reaction | equation | compartment | EC | gene rule | PMID
rxn00819_c0: Galactosylglycerol galactohydrolase | H2O + Galactosylglycerol → Glycerol + Galactose | cytosol | 3.2.1.22 | contig_9_113266_114618 | -
rxn00890_c0: 3-O-alpha-D-Galactosyl-1D-myo-inositol galactohydrolase | H2O + Galactinol → Galactose + L-Inositol | cytosol | 3.2.1.22 | contig_9_113266_114618 | -
rxn00977_c0: Epimelibiose galactohydrolase | H2O + Epimelibiose → Galactose + D-Mannose | cytosol | 3.2.1.22 | contig_9_113266_114618 | -
rxn02093_c0: Melibiitol galactohydrolase | H2O + Melibiitol → Galactose + Sorbitol | cytosol | 3.2.1.22 | contig_9_113266_114618 | -
rxn02596_c0: a-galactosidase (stachyose) | H2O + Stachyose → Melitose + Galactose | cytosol | 3.2.1.22 | contig_9_113266_114618 | -
rxn00818_c0: Raffinose galactohydrolase | H2O + Melitose → Sucrose + Galactose | cytosol | 3.2.1.22 | contig_9_113266_114618 | -
rxn15140_c0: Raffinose galactohydrolase | H2O + Melitose → Sucrose + beta D-Galactose | cytosol | 3.2.1.22 | contig_9_113266_114618 | -
rxn15141_c0: Raffinose galactohydrolase | H2O + Melitose → Sucrose + alpha-D-Galactose | cytosol | 3.2.1.22 | contig_9_113266_114618 | -
rxn02822_c0: alpha-galactosidase, putative / melibiase, putative / alpha-D-galactoside galactohydrolase, putative | H2O + Digalactosylceramide ⇌ Galactose + Cerebroside | cytosol | 3.2.1.22 | contig_9_113266_114618 | -
rxn06701_c0: alpha-galactosidase, putative / melibiase, putative / alpha-D-galactoside galactohydrolase, putative | H2O + DGDG ⇌ Galactose + MGDG | cytosol | 3.2.1.22 | contig_9_113266_114618 | -
rxn03838_c0: rxn03838 | H2O + Manninotriose → Galactose + Melibiose | cytosol | 3.2.1.22 | contig_9_113266_114618 | -
rxn00817_c0: melibiose galactohydrolase | H2O + Melibiose → D-Glucose + Galactose | cytosol | 3.2.1.22 | contig_9_113266_114618 | -
rxn15138_c0: alpha-D-galactosidase | H2O + Melibiose → beta-D-Glucose + alpha-D-Galactose | cytosol | 3.2.1.22 | contig_9_113266_114618 | -
rxn15139_c0: melibiose galactohydrolase | H2O + Melibiose → ALPHA-D-GLUCOSE + alpha-D-Galactose | cytosol | 3.2.1.22 | contig_9_113266_114618 | -
rxn11587_c0: Digalactosylceramide galactohydrolase | H2O + Digalactosylceramide → Galactose + Cerebroside | cytosol | 3.2.1.22 | contig_9_113266_114618 | -
rxn11609_c0: Digalactosyl-diacylglycerol galactohydrolase | H2O + DGDG → Galactose + MGDG | cytosol | 3.2.1.22 | contig_9_113266_114618 | -
rxn15142_c0: Galactosylglycerol galactohydrolase | H2O + Galactosylglycerol → Glycerol + beta D-Galactose | cytosol | 3.2.1.22 | contig_9_113266_114618 | -
rxn15143_c0: Galactosylglycerol galactohydrolase | H2O + Galactosylglycerol → Glycerol + alpha-D-Galactose | cytosol | 3.2.1.22 | contig_9_113266_114618 | -
rxn15152_c0: 1-alpha-D-Galactosyl-myo-inositol galactohydrolase | H2O + Galactinol → L-Inositol + beta D-Galactose | cytosol | 3.2.1.22 | contig_9_113266_114618 | -
rxn15153_c0: 1-alpha-D-Galactosyl-myo-inositol galactohydrolase | H2O + Galactinol → L-Inositol + alpha-D-Galactose | cytosol | 3.2.1.22 | contig_9_113266_114618 | -
rxn15179_c0: Epimelibiose galactohydrolase | H2O + Epimelibiose → alpha-D-Galactose + ALPHA-D-MANNOSE | cytosol | 3.2.1.22 | contig_9_113266_114618 | -
rxn15379_c0: Melibiitol galactohydrolase | H2O + Melibiitol → Sorbitol + beta D-Galactose | cytosol | 3.2.1.22 | contig_9_113266_114618 | -
rxn15380_c0: Melibiitol galactohydrolase | H2O + Melibiitol → Sorbitol + alpha-D-Galactose | cytosol | 3.2.1.22 | contig_9_113266_114618 | -
rxn15417_c0: R03634 | H2O + Stachyose → Melitose + beta D-Galactose | cytosol | 3.2.1.22 | contig_9_113266_114618 | -
rxn15418_c0: R03634 | H2O + Stachyose → Melitose + alpha-D-Galactose | cytosol | 3.2.1.22 | contig_9_113266_114618 | -
rxn15444_c0: Digalactosylceramide galactohydrolase | H2O + Digalactosylceramide → Cerebroside + beta D-Galactose | cytosol | 3.2.1.22 | contig_9_113266_114618 | -
rxn15445_c0: Digalactosylceramide galactohydrolase | H2O + Digalactosylceramide → Cerebroside + alpha-D-Galactose | cytosol | 3.2.1.22 | contig_9_113266_114618 | -
rxn15468_c0: Digalactosyl-diacylglycerol galactohydrolase | H2O + 2,3-Di-O-acyl-1-O-(6-O-alpha-D-galactosyl-beta-D-galactosyl)-D- glycerol → MGDG + beta D-Galactose | cytosol | 3.2.1.22 | contig_9_113266_114618 | -
rxn15469_c0: Digalactosyl-diacylglycerol galactohydrolase | H2O + 2,3-Di-O-acyl-1-O-(6-O-alpha-D-galactosyl-beta-D-galactosyl)-D- glycerol → MGDG + alpha-D-Galactose | cytosol | 3.2.1.22 | contig_9_113266_114618 | -
rxn15541_c0: R05549 | H2O + Manninotriose → Melibiose + alpha-D-Galactose | cytosol | 3.2.1.22 | contig_9_113266_114618 | -